Mismatch repair - Mesomycoplasma hyopneumoniae J
KEGG pathway mhj03430
Organism: Mesomycoplasma hyopneumoniae J (Prokaryotes > Bacteria > Mycoplasmatota > Mesomycoplasma)
The steps and any description are KEGG's general ones. This genome's genes are matched to them by orthology.
Class: Genetic Information Processing > Replication and repair

Genes
lig (MHJ_0258): DNA ligase (NAD+) [K01972; EC 6.5.1.2]
dnaE (MHJ_0583): DNA polymerase III subunit alpha [K02337; EC 2.7.7.7]
dnaN (MHJ_0002): DNA polymerase III subunit beta [K02338; EC 2.7.7.7]
MHJ_0361: DNA polymerase III subunit delta [K02340; EC 2.7.7.7]
MHJ_0252: DNA polymerase III subunit delta' [K02341; EC 2.7.7.7]
dnaX (MHJ_0248): DNA polymerase III subunit gamma/tau [K02343; EC 2.7.7.7]
ssb (MHJ_0286): single-strand DNA-binding protein [K03111]
pcrA (MHJ_0416): ATP-dependent DNA helicase UvrD/PcrA/SRS2 [K03657; EC 5.6.2.4]
polC (MHJ_0533): DNA polymerase III subunit alpha, Gram-positive type [K03763; EC 2.7.7.7]
dam (MHJ_0623): DNA adenine methylase [K06223; EC 2.1.1.72]
